One subsystem of AGORA2 Escherichia coli M605, a genome-scale metabolic model of Escherichia coli M605, version 2.01: 30 reactions and 33 genes.

1. 3-deoxy-D-manno-octulosonic-acid 8-phosphate synthease, reversible, EC 2.5.1.55
   D-Arabinose 5-phosphate + Water + Phosphoenolpyruvate <-> 3-Deoxy-D-manno-octulosonate 8-phosphate + hydrogenphosphate  (cytosol)
   Genes: ECIG_RS18750

2. 3-deoxy-manno-octulosonate-8-phosphatase, EC 3.1.3.45
   Water + 3-Deoxy-D-manno-octulosonate 8-phosphate -> 3-Deoxy-D-manno-2-octulosonate + hydrogenphosphate  (cytosol)
   Genes: ECIG_RS07750

3. 3-deoxy-manno-octulosonate cytidylyltransferase, EC 2.7.7.38
   CTP + 3-Deoxy-D-manno-2-octulosonate -> CMP-3-deoxy-D-manno-octulosonate + Diphosphate  (cytosol)
   Genes: (ECIG_RS20315 or ECIG_RS09040 or WP_000011610.1 or WP_001312097.1) or (ECIG_RS24280 or WP_000922438.1)

4. 3-deoxy-D-manno-octulosonic acid transferase, EC 2.4.99.13
   CMP-3-deoxy-D-manno-octulosonate + KDO-lipid IV(A) <-> CMP + proton + KDO(2)-lipid IV(A)  (cytosol)

5. Endotoxin Synthesis (lauroyl transferase), EC 2.3.1.-
   Dodecanoyl-ACP (n-C12:0ACP) + KDO(2)-lipid IV(A) -> acyl carrier protein + KDO(2)-lipid IV(A) with laurate  (cytosol)
   Genes: ECIG_RS14915 or ECIG_RS12225 or WP_001295958.1 or ECIG_RS19740

6. Endotoxin Synthesis (myristoyl transferase), EC 2.3.1.-
   KDO(2)-lipid IV(A) with laurate + Myristoyl-ACP (n-C14:0ACP) -> acyl carrier protein + KDO(2)-lipid (A)  (cytosol)
   Genes: WP_001311881.1

7. heptosyltransferase I (LPS core synthesis), EC 2.4.1.-
   ADP-L-glycero-D-manno-heptose + KDO(2)-lipid (A) -> ADP + proton + heptosyl-kdo2-lipidA  (cytosol)
   Genes: ECIG_RS05685

8. heptosyltransferase II (LPS core synthesis), EC 2.4.1.-
   ADP-L-glycero-D-manno-heptose + heptosyl-kdo2-lipidA -> ADP + proton + heptosyl-heptosyl-kdo2-lipidA  (cytosol)
   Genes: ECIG_RS05690

9. LPS heptose kinase I (LPS core synthesis), EC 2.7.1.166
   ATP + heptosyl-heptosyl-kdo2-lipidA -> ADP + proton + phospho-heptosyl-heptosyl-kdo2-lipidA  (cytosol)
   Genes: ECIG_RS05650

10. heptosyltransferase III (LPS core synthesis), EC 2.4.1.-
   ADP-L-glycero-D-manno-heptose + phospho-heptosyl-heptosyl-kdo2-lipidA -> ADP + proton + heptosyl-phospho-heptosyl-heptosyl-kdo2-lipidA  (cytosol)
   Genes: ECIG_RS05640

11. LPS heptose kinase II (LPS core synthesis), EC 2.7.1.167
   ATP + heptosyl-phospho-heptosyl-heptosyl-kdo2-lipidA -> ADP + proton + phospho-heptosyl-phospho-heptosyl-heptosyl-kdo2-lipidA  (cytosol)
   Genes: ECIG_RS05665

12. 3-deoxy-D-manno-octulosonic acid transferase III (LPS core biosynthesis), EC 2.4.99.12
   CMP-3-deoxy-D-manno-octulosonate + phospho-heptosyl-phospho-heptosyl-heptosyl-kdo2-lipidA -> CMP + proton + kdo-phospho-heptosyl-phospho-heptosyl-heptosyl-kdo2-lipidA  (cytosol)

13. rhamnosyltransferase I (LPS core biosynthesis), EC 2.4.1.-
   dTDP-L-rhamnose + kdo-phospho-heptosyl-phospho-heptosyl-heptosyl-kdo2-lipidA -> dTDP + proton + inner core oligosaccharide lipid A (E coli)  (cytosol)

14. glucosyltransferase I (LPS core synthesis), EC 2.4.1.-
   inner core oligosaccharide lipid A (E coli) + UDPglucose -> glucosyl-inner core oligosaccharide lipid A + proton + UDP  (cytosol)
   Genes: ECIG_RS05645

15. galactosyltransferase I (LPS core synthesis), EC 2.4.1.-
   glucosyl-inner core oligosaccharide lipid A + UDPglucose -> galactosyl-glucosyl-inner core oligosaccharide lipid A + proton + UDP  (cytosol)

16. glucosyltransferase II (LPS core synthesis), EC 2.4.1.-
   galactosyl-glucosyl-inner core oligosaccharide lipid A + UDPglucose -> glucosyl-galactosyl-glucosyl-inner core oligosaccharide lipid A + proton + UDP  (cytosol)

17. glucosyltransferase III (LPS core synthesis), EC 2.4.1.-
   glucosyl-galactosyl-glucosyl-inner core oligosaccharide lipid A + UDPglucose -> glucosyl-glucosyl-galactosyl-glucosyl-inner core oligosaccharide lipid A + proton + UDP  (cytosol)
   Genes: ECIG_RS05670

18. heptosyltransferase IV (LPS core synthesis), EC 2.4.1.56
   ADP-L-glycero-D-manno-heptose + glucosyl-glucosyl-galactosyl-glucosyl-inner core oligosaccharide lipid A -> ADP + core oligosaccharide lipid A + proton  (cytosol)

19. 3-deoxy-D-manno-octulosonic acid transferase, EC 2.4.99.12
   CMP-3-deoxy-D-manno-octulosonate + 2,3,23-Tetrakis(beta-hydroxymyristoyl)-D-glucosaminyl-1,6-beta-D-glucosamine 1,4-bisphosphate -> CMP + proton + KDO-lipid IV(A)  (cytosol)

20. sedoheptulose 7-phosphate isomerase (reversible), EC 5.3.1.-
   Sedoheptulose 7-phosphate <-> D-Glycero-D-manno-heptose 7-phosphate  (cytosol)

21. D-glycero-D-manno-heptose 7-phosphate kinase, EC 2.7.1.167, 2.7.7.70
   ATP + D-Glycero-D-manno-heptose 7-phosphate -> ADP + D-Glycero-D-manno-heptose 1,7-bisphosphate + proton  (cytosol)

22. D-glycero-D-manno-heptose 1,7-bisphosphate phosphatase, EC 3.1.3.82, 3.1.3.83
   D-Glycero-D-manno-heptose 1,7-bisphosphate + Water -> D-Glycero-D-manno-heptose 1-phosphate + hydrogenphosphate  (cytosol)
   Genes: ECIG_RS24150 or WP_001385386.1

23. D-glycero-D-manno-hepose 1-phosphate adenyltransferase, EC 2.7.1.167, 2.7.7.70
   ATP + D-Glycero-D-manno-heptose 1-phosphate + proton -> ADP-D-glycero-D-manno-heptose + Diphosphate  (cytosol)

24. ADP-D-glycero-D-manno-heptose epimerase, EC 5.1.3.20
   ADP-D-glycero-D-manno-heptose -> ADP-L-glycero-D-manno-heptose  (cytosol)
   Genes: ECIG_RS05695 or WP_001385177.1

25. dTDP-4-dehydrorhamnose reductase, reversible, EC 1.1.1.133
   dTDP-4-dehydro-6-deoxy-L-mannose(2-) + proton + Nicotinamide adenine dinucleotide phosphate - reduced <-> dTDP-L-rhamnose + Nicotinamide adenine dinucleotide phosphate  (cytosol)
   Genes: ECIG_RS13810 or ECIG_RS13810

26. UDP-3-O-acetylglucosamine deacetylase, EC 3.5.1.108
   Water + UDP-3-O-(3-hydroxytetradecanoyl)-N-acetylglucosamine -> Acetate + UDP-3-O-(3-hydroxytetradecanoyl)-D-glucosamine  (cytosol)
   Genes: WP_000595482.1 or ECIG_RS24785

27. UDP-3-O-(3-hydroxymyristoyl)glucosamine acyltransferase, EC 2.3.1.191
   (R)-3-Hydroxytetradecanoyl-[acyl-carrier protein] + UDP-3-O-(3-hydroxytetradecanoyl)-D-glucosamine -> acyl carrier protein + proton + UDP-2,3-bis(3-hydroxytetradecanoyl)glucosamine  (cytosol)
   Genes: ECIG_RS24260

28. Lipid A disaccaride synthase, EC 2.4.1.182
   2,3-Bis(3-hydroxytetradecanoyl)-beta-D-glucosaminyl 1-phosphate + UDP-2,3-bis(3-hydroxytetradecanoyl)glucosamine -> proton + Lipid A Disaccharide + UDP  (cytosol)
   Genes: ECIG_RS24245 or WP_000139678.1

29. Tetraacyldisaccharide 4kinase, EC 2.7.1.130
   ATP + Lipid A Disaccharide -> ADP + proton + 2,3,23-Tetrakis(beta-hydroxymyristoyl)-D-glucosaminyl-1,6-beta-D-glucosamine 1,4-bisphosphate  (cytosol)
   Genes: ECIG_RS20330 or WP_000570548.1

30. UDP-sugar hydrolase, EC 3.6.1.45
   Water + UDP-2,3-bis(3-hydroxytetradecanoyl)glucosamine -> 2 proton + 2,3-Bis(3-hydroxytetradecanoyl)-beta-D-glucosaminyl 1-phosphate + UMP  (cytosol)
   Genes: ECIG_RS22500

Genes: ECIG_RS05695, WP_001385177.1, ECIG_RS14915, ECIG_RS12225, WP_001295958.1, ECIG_RS19740, WP_001311881.1, ECIG_RS05645, ECIG_RS05670, ECIG_RS24150, WP_001385386.1, ECIG_RS05650, ECIG_RS05665, ECIG_RS05685, ECIG_RS05690, ECIG_RS05640, ECIG_RS20315, ECIG_RS09040, WP_000011610.1, WP_001312097.1, ECIG_RS24280, WP_000922438.1, ECIG_RS07750, ECIG_RS18750, ECIG_RS24245, WP_000139678.1, ECIG_RS13810, ECIG_RS20330, WP_000570548.1, ECIG_RS24260, WP_000595482.1, ECIG_RS24785, ECIG_RS22500

Subsystem: Lipopolysaccharide biosynthesis